Fluorobenzoate degradation in Mycobacterium canettii CIPT 140070008
Subsystem of Path2Models BMID000000142729, a genome-scale metabolic model of Mycobacterium canettii CIPT 140070008. It holds 2 reactions and 2 genes.
The model assigns no subsystems; reactions are grouped by the KEGG pathway of their KEGG reaction, so a group may be only a fragment of its pathway. Arrows are two-way because the pipeline did not curate directions.

1. 4-fluoromuconolactone lactonohydrolase (MNXR60665_i), EC 3.1.1.45
   H2O + 4-Fluoromuconolactone <=> 2 H(+) + maleylacetate + fluoride  (intracellular)
   Genes: BN43_31240 or BN43_40450

2. 5-fluoromuconolactone lactonohydrolase (MNXR60664_i), EC 3.1.1.45
   H2O + 5-Fluoromuconolactone <=> 2 H(+) + maleylacetate + fluoride  (intracellular)
   Genes: BN43_31240 or BN43_40450

Genes: BN43_31240, BN43_40450